Methane metabolism in Campylobacter coli 1098
Subsystem of AGORA2 Campylobacter coli 1098, a genome-scale metabolic model of Campylobacter coli 1098, version 2.01. It holds 3 reactions and 2 genes.

reaction | equation | compartment | EC | gene rule | PMID
FALDGAT: alpha,beta-Dihydroxyethyl-TPP:formaldehyde glycolaldehydetransferase | alpha,beta-Dihydroxyethyl-ThDP + formaldehyde ⇌ glycerone + H+ + Thiamine diphosphate | cytosol | - | WP_002783198.1 | -
X5PGAT: D-Xylulose-5-phosphate:formaldehyde glycolaldehydetransferase | formaldehyde + D-xylulose 5-phosphate(2-) ⇌ glycerone + Glyceraldehyde 3-phosphate | cytosol | - | WP_002783198.1 | -
MTHMOR: 5,10-Methylenetetrahydromethanopterin: NADP+ Oxidoreductase | 5,10-Methylenetetrahydromethanopterin + NADP+ ⇌ 5,10-Methenyl-5,6,7,8-tetrahydromethanopterin + NADPH | cytosol | - | WP_002784080.1 | -